One subsystem of L_rhamnosus_GG (BioSystemsUM/lab_models), a genome-scale metabolic model of an organism or community that the file does not name: 3 reactions and 3 genes.
The model file names no subsystems; reactions are grouped by the subsystem or pathway that their identifiers have in BiGG, VMH, KEGG or MetaCyc, so a group may be only a fragment of its pathway.

reaction | equation | compartment | EC | gene rule | PMID
L-2,3,4,5-tetrahydrodipicolinate N2-acetyltransferase | Acetyl-CoA + H2O + 2,3,4,5-Tetrahydrodipicolinate => CoA + N-Acetyl-L-2-amino-6-oxopimelate | cytoplasm | 2.3.1.-, 2.3.1.89 | LG00111 [LGG_00111] | -
E N-acetyl-L,L-diaminopimelate aminotransferase | L-Glutamate + N-Acetyl-L-2-amino-6-oxopimelate <=> 2-Oxoglutarate + N6-Acetyl-LL-2,6-diaminoheptanedioate | cytoplasm | 2.6.1.- | LG02924 [LGG_02924] | -
N-acetyl-L,L-diaminopimelate deacetylase | H2O + N6-Acetyl-LL-2,6-diaminoheptanedioate => LL-2,6-Diaminoheptanedioate + Acetate | cytoplasm | 3.5.1.47 | LG00110 [LGG_00110] | -

Genes: LG02924, LG00111, LG00110

Subsystem: Lysine biosynthesis